Pathway: Sphingolipid metabolism - Bifidobacterium bifidum BGN4
KEGG pathway bbf00600
Organism: Bifidobacterium bifidum BGN4 (Prokaryotes > Bacteria > Actinomycetota > Bifidobacterium)
Genes are placed on KEGG's reference pathway by orthology. The organism may not use every step.
Class: Metabolism > Lipid metabolism

## Reactions
* Digalactosylceramide => Galactosylceramide. Digalactosylceramide + H2O <=> Galactosylceramide + D-Galactose (R04019, EC 3.2.1.22). Catalysed by alpha-galactosidase: rafA (BBB_1812).
* Lactosylceramide => Glucosylceramide. Lactosylceramide + H2O <=> Glucosylceramide + D-Galactose (R03355, EC 3.2.1.23). Catalysed by beta-galactosidase: lacZ (BBB_0145), lacZ (BBB_0459), lacZ (BBB_1439).
* Gangliotriaosylceramide-II3 sulfate => Lactosylceramide sulfate. Gangliotriaosylceramide-II3 sulfate + H2O <=> Lactosylceramide sulfate + N-Acetyl-D-galactosamine (R12963, EC 3.2.1.52). Catalysed by hexosaminidase: hex20 (BBB_0943), hexa (BBB_1414), BBB_1512.
* GM4 => Galactosylceramide. Galactosylceramide + N-Acetylneuraminate <=> GM4 + H2O (R04018, EC 3.2.1.18). Catalysed by sialidase-1: nedA (BBB_1791), nedA (BBB_1792).
* Globoside => alpha-D-Galactosyl-(1->4)-beta-D-galactosyl-(1->4)-beta-D-glucosyl-(1<->1)-ceramide. alpha-D-Galactosyl-(1->4)-beta-D-galactosyl-(1->4)-beta-D-glucosyl-(1<->1)-ceramide + N-Acetyl-D-galactosamine <=> Globoside + H2O (R04184, EC 3.2.1.52). Catalysed by hexosaminidase: hex20, hexa, BBB_1512.
* alpha-D-Galactosyl-(1->4)-beta-D-galactosyl-(1->4)-beta-D-glucosyl-(1<->1)-ceramide => Lactosylceramide. alpha-D-Galactosyl-(1->4)-beta-D-galactosyl-(1->4)-beta-D-glucosyl-(1<->1)-ceramide + H2O <=> D-Galactose + Lactosylceramide (R03618, EC 3.2.1.22). Catalysed by alpha-galactosidase: rafA.
* N-Acetyl-D-galactosaminyl-(N-acetylneuraminyl)-D-galactosyl-D-glucosylceramide => GM3. N-Acetyl-D-galactosaminyl-(N-acetylneuraminyl)-D-galactosyl-D-glucosylceramide + H2O <=> GM3 + N-Acetyl-D-galactosamine (R04586, EC 3.2.1.52). Catalysed by hexosaminidase: hex20, hexa, BBB_1512.
* GM3 => Lactosylceramide. Lactosylceramide + N-Acetylneuraminate <=> GM3 + H2O (R03491, EC 3.2.1.18). Catalysed by sialidase-1: nedA.
* GA2 => Lactosylceramide. GA2 + H2O <=> Lactosylceramide + N-Acetyl-D-galactosamine (R03492, EC 3.2.1.52). Catalysed by hexosaminidase: hex20, hexa, BBB_1512.
